Glycine, serine and threonine metabolism in an organism or community that the file does not name
Subsystem of newOryzae (nachonase/corOryzae), a genome-scale metabolic model of an organism or community that the file does not name. It holds 32 reactions and 63 genes.

reaction | equation | compartment | EC | gene rule | PMID
r0621: L-homoserine:NADP+ oxidoreductase | l-aspartate 4-semialdehyde + nadph => l-homoserine + nadp(+) | cytosol | 1.1.1.3 | OAory_01052400 or OAory_01060410 | -
r0623: ATP:L-homoserine O-phosphotransferase | atp + l-homoserine => adp + o-phospho-l-homoserine | cytosol | 2.7.1.39 | OAory_01048140 | -
r0624: O-phospho-L-homoserine phosphate-lyase (adding water;L-threonine-forming) | h2o + o-phospho-l-homoserine => l-threonine + phosphate | cytosol | 4.2.3.1 | OAory_01111650 | -
r726: Threonine aldolase | l-threonine => acetaldehyde + glycine | cytosol | 4.1.2.5 | OAory_01009640 or OAory_01076260 | -
r730: Aminomethyltransferase | glycine + nad(+) + tetrahydrofolate => 5,10-methylenetetrahydrofolate + co2 + nadh + nh3 | cytosol | 2.1.2.10, 1.4.4.2, 1.8.1.4 | OAory_01090310 or OAory_01091400 or OAory_01104470 | -
r718: Alanine-glyoxylate aminotransferase | l-alanine + glyoxylate <=> glycine + pyruvate | cytosol | 2.6.1.44 | OAory_01005370 or OAory_01014270 or OAory_01041840 or OAory_01096480 or OAory_01114300 | -
r731: Threonine dehydrogenase | l-threonine + nad(+) => nadh + l-2-amino-3-oxobutanoate | cytosol | 1.1.1.103 | OAory_01027000 or OAory_01074810 | -
r755: Threonine dehydratase | l-threonine => 2-oxobutanoate + nh3 | cytosol | 4.3.1.19 | OAory_01112030 | -
r0622: L-homoserine:NAD+ oxidoreductase | l-aspartate 4-semialdehyde + nadh => l-homoserine + nad(+) | cytosol | 1.1.1.3 | OAory_01052400 or OAory_01060410 | -
r0618: 3-phospho-D-glycerate:NAD+ 2-oxidoreductase | 3-phospho-d-glycerate + nad(+) => 3-phosphonooxypyruvate + nadh | cytosol | 1.1.1.95 | OAory_01047920 or OAory_01096260 or OAory_01096280 or OAory_01109260 | -
r0619: 3-phosphoserine:2-oxoglutarate aminotransferase | 3-phosphonooxypyruvate + l-glutamate => 2-oxoglutarate + o-phospho-l-serine | cytosol | 2.6.1.52 | OAory_01023550 | -
r0620: O-phospho-L-serine phosphohydrolase | h2o + o-phospho-l-serine => l-serine + phosphate | cytosol | 3.1.3.3 | OAory_01014260 or OAory_01051160 or OAory_01099190 | -
r0617: L-serine ammonia-lyase | l-serine => nh3 + pyruvate | cytosol | 4.3.1.17, 4.3.1.19 | OAory_01019380 or OAory_01028840 or OAory_01029140 | -
r0632: L-serine hydro-lyase (adding homocysteine; L-cystathionine-forming) | l-homocysteine + l-serine => h2o + l-cystathionine | cytosol | 4.2.1.22 | OAory_01084220 or OAory_01094960 | -
r714: Phosphoserine phosphatase | o-phospho-l-serine => l-serine + phosphate | cytosol | 3.1.3.3 | OAory_01014260 or OAory_01051160 or OAory_01099190 | -
r0629: p-cumic alcohol:NAD+ oxidoreductase | betaine aldehyde + nad(+) => glycine betaine + nadh | cytosol | 1.2.1.8 | OAory_01015780 or OAory_01044230 | -
r0627: aminoacetone:oxygen oxidoreductase(deaminating) | aminoacetone + h2o + o2 => h2o2 + methylglyoxal + nh3 | cytosol | 1.4.3.21, 1.4.3.4, 1.4.3.6 | OAory_01012920 or OAory_01016920 or OAory_01018570 or OAory_01047100 or OAory_01063570 or OAory_01089270 or OAory_01113960 | -
r0628: choline dehydrogenase | choline [cytosol] + fad [mitochondria] => betaine aldehyde [cytosol] + fadh2 [mitochondria] | several | 1.1.99.1 | OAory_01042640 or OAory_01054670 or OAory_01066050 or OAory_01069650 | -
r0630: N,N-dimethylglycine oxidase | fad + h2o + n,n-dimethylglycine => fadh2 + formaldehyde + sarcosine | mitochondria | 1.5.99.2 | OAory_01023890 | -
r0631: sarcosine:oxygen oxidoreductase (demethylating) | h2o + o2 + sarcosine => formaldehyde + glycine + h2o2 | cytosol | 1.5.3.1 | OAory_01111890 or (OAory_01111890 and OAory_01061960) | -
r0633: L-threonine ammonia-lyase (2-oxobutanoate-forming) | l-threonine => 2-oxobutanoate + nh3 | mitochondria | 4.3.1.19 | OAory_01004530 or OAory_01019380 or OAory_01028840 | -
r734: Amine oxidase | h2o + o2 + aminoacetone => h2o2 + nh3 + methylglyoxal | mitochondria | 1.4.3.4 | OAory_01028740 or OAory_01044980 or OAory_01051270 or OAory_01059930 or OAory_01066470 or OAory_01087030 or OAory_01089390 | -
R00610_c: sarcosine:oxygen oxidoreductase (demethylating) | h2o + sarcosine => formaldehyde + glycine + h2o2 | cytosol | 1.5.3.1 | OAory_01036340 or OAory_01083920 or OAory_01087330 | -
R01025_c: choline:acceptor 1-oxidoreductase | choline + acceptor => betaine aldehyde + reduced acceptor | cytosol | 1.1.99.1 | OAory_01001620 or OAory_01005650 or OAory_01037940 or OAory_01042640 or OAory_01054670 or OAory_01066050 or OAory_01069650 or OAory_01076390 | -
R01514_c: ATP:(R)-glycerate 3-phosphotransferase | atp + d-glycerate => 3-phospho-d-glycerate + adp | cytosol | 2.7.1.31 | OAory_01090050 | -
R02529_c: aminoacetone:oxygen oxidoreductase(deaminating) | aminoacetone + h2o => h2o2 + methylglyoxal + nh3 | cytosol | 1.4.3.21, 1.4.3.4 | OAory_01012920 or OAory_01016920 or OAory_01018570 or OAory_01047100 or OAory_01063570 or OAory_01066470 or OAory_01113960 | -
R06171_c: L-allo-threonine acetaldehyde-lyase (glycine-forming) | l-allothreonine => acetaldehyde + glycine | cytosol | 4.1.2.48, 4.1.2.49 | OAory_01009640 or OAory_01076260 | -
r717: Alanine-glyoxylate aminotransferase | l-alanine + glyoxylate <=> glycine + pyruvate | mitochondria | 2.6.1.44 | OAory_01080530 | -
r0634: glycine:lipoylprotein oxidoreductase (decarboxylating and acceptor-aminomethylating) | glycine + lipoyllysine-[h-protein] => co2 + s-aminomethyldihydrolipoyllysine-[h-protein] | mitochondria | 1.4.4.2 | OAory_01090310 | -
r0635: S-aminomethyldihydrolipoylprotein:(6S)-tetrahydrofolate aminomethyltransferase (ammonia-forming) | s-aminomethyldihydrolipoyllysine-[h-protein] + tetrahydrofolate => 5,10-methylenetetrahydrofolate + dihydrolipoyllysine-[h-protein] + nh3 | mitochondria | 2.1.2.10 | OAory_01104470 | -
r0636: dihydrolipoylprotein:NAD+ oxidoreductase | dihydrolipoyllysine-[h-protein] + nad(+) => lipoyllysine-[h-protein] + nadh | mitochondria | 1.8.1.4 | OAory_01091400 | -
r729: Aminomethyltransferase | glycine + nad(+) + tetrahydrofolate => 5,10-methylenetetrahydrofolate + co2 + nadh + nh3 | mitochondria | 2.1.2.10 | OAory_01104470 | -